# Metabolic pathways - Streptomyces sp. 769 (part 4 of 10)
KEGG pathway stre01100
Organism: Streptomyces sp. 769 (Prokaryotes > Bacteria > Actinomycetota > Streptomyces)
Projected from a reference pathway through KEGG orthologs, so not all of it need apply to this organism.

Serine biosynthesis, glycerate-3P => serine (module M00020, complete in this genome)
2) 3-Phosphonooxypyruvate <=> O-Phospho-L-serine. O-Phospho-L-serine + 2-Oxoglutarate <=> 3-Phosphonooxypyruvate + L-Glutamate (R04173, EC 2.6.1.52). Catalysed by phosphoserine aminotransferase: GZL_03988.
3) O-Phospho-L-serine <=> L-Serine. O-Phospho-L-serine + H2O <=> L-Serine + Orthophosphate (R00582, EC 3.1.3.3). Catalysed by phosphoserine phosphatase: GZL_04634, GZL_06704.

C10-C20 isoprenoid biosynthesis, bacteria (module M00364, complete in this genome)
1) Dimethylallyl diphosphate + Isopentenyl diphosphate <=> Geranyl diphosphate. Dimethylallyl diphosphate + Isopentenyl diphosphate <=> Diphosphate + Geranyl diphosphate (R01658, EC 2.5.1.1). Catalysed by geranylgeranyl diphosphate synthase, type I: GZL_01573, GZL_01983, GZL_08910.
2) Geranyl diphosphate + Isopentenyl diphosphate <=> trans,trans-Farnesyl diphosphate. Geranyl diphosphate + Isopentenyl diphosphate <=> Diphosphate + trans,trans-Farnesyl diphosphate (R02003, EC 2.5.1.10). Catalysed by geranylgeranyl diphosphate synthase, type I: GZL_01573, GZL_01983, GZL_08910.
3) trans,trans-Farnesyl diphosphate + Isopentenyl diphosphate <=> Geranylgeranyl diphosphate. trans,trans-Farnesyl diphosphate + Isopentenyl diphosphate <=> Diphosphate + Geranylgeranyl diphosphate (R02061, EC 2.5.1.29). Catalysed by geranylgeranyl diphosphate synthase, type I: GZL_01573, GZL_01983, GZL_08910.

Proline biosynthesis, glutamate => proline (module M00015, complete in this genome)
1) L-Glutamate <=> L-Glutamyl 5-phosphate. ATP + L-Glutamate <=> ADP + L-Glutamyl 5-phosphate (R00239, EC 2.7.2.11). Catalysed by glutamate 5-kinase: GZL_05816.
2) L-Glutamyl 5-phosphate <=> L-Glutamate 5-semialdehyde. L-Glutamate 5-semialdehyde + Orthophosphate + NADP+ <=> L-Glutamyl 5-phosphate + NADPH + H+ (R03313, EC 1.2.1.41). Catalysed by glutamate-5-semialdehyde dehydrogenase: GZL_05818.
3) L-Glutamate 5-semialdehyde <=> (S)-1-Pyrroline-5-carboxylate. L-Glutamate 5-semialdehyde <=> (S)-1-Pyrroline-5-carboxylate + H2O (R03314). Non-enzymatic.
4) (S)-1-Pyrroline-5-carboxylate <=> L-Proline. Reaction R01251 (GZL_04204, GZL_08439), as in step 3 of module M00972.

Propanoyl-CoA metabolism, propanoyl-CoA => succinyl-CoA (module M00741, complete in this genome)
1) Propanoyl-CoA <=> (S)-Methylmalonyl-CoA. ATP + Propanoyl-CoA + HCO3- <=> ADP + Orthophosphate + (S)-Methylmalonyl-CoA (R01859, EC 6.4.1.3). Catalysed by propionyl-CoA carboxylase alpha subunit: GZL_03971; propionyl-CoA carboxylase beta subunit: GZL_03747; acetyl-CoA/propionyl-CoA/long-chain acyl-CoA carboxylase, biotin carboxylase, biotin carboxyl carrier protein: GZL_03756; acyl-CoA carboxylase epsilon subunit: GZL_03748.
2) (S)-Methylmalonyl-CoA <=> (R)-Methylmalonyl-CoA. (R)-Methylmalonyl-CoA <=> (S)-Methylmalonyl-CoA (R02765, EC 5.1.99.1). Catalysed by methylmalonyl-CoA/ethylmalonyl-CoA epimerase: GZL_03350.
3) (R)-Methylmalonyl-CoA <=> Succinyl-CoA (R00833, EC 5.4.99.2). Catalysed by methylmalonyl-CoA mutase: GZL_02056, GZL_02057; methylmalonyl-CoA mutase, N-terminal domain: GZL_03814.

Pyruvate oxidation, pyruvate => acetyl-CoA (module M00307, complete in this genome)
1) Pyruvate + Thiamin diphosphate => 2-(alpha-Hydroxyethyl)thiamine diphosphate. Pyruvate + Thiamin diphosphate <=> 2-(alpha-Hydroxyethyl)thiamine diphosphate + CO2 (R00014, EC 1.2.4.1, 2.2.1.6). Catalysed by pyruvate dehydrogenase E1 component: GZL_06116, GZL_06337; acetolactate synthase I/II/III large subunit: GZL_03230; acetolactate synthase I/III small subunit: GZL_03229.
2) 2-(alpha-Hydroxyethyl)thiamine diphosphate + Enzyme N6-(lipoyl)lysine <=> [Dihydrolipoyllysine-residue acetyltransferase] S-acetyldihydrolipoyllysine + Thiamin diphosphate (R03270, EC 1.2.4.1). Catalysed by pyruvate dehydrogenase E1 component: GZL_06116, GZL_06337.
3) [Dihydrolipoyllysine-residue acetyltransferase] S-acetyldihydrolipoyllysine => Acetyl-CoA + Enzyme N6-(dihydrolipoyl)lysine. Acetyl-CoA + Enzyme N6-(dihydrolipoyl)lysine <=> CoA + [Dihydrolipoyllysine-residue acetyltransferase] S-acetyldihydrolipoyllysine (R02569, EC 2.3.1.12). Catalysed by pyruvate dehydrogenase E2 component (dihydrolipoyllysine-residue acetyltransferase): GZL_06339.
  Alternative to steps 1-3: Pyruvate <=> Acetyl-CoA. Pyruvate + CoA + NAD+ <=> Acetyl-CoA + CO2 + NADH + H+ (R00209, EC 1.2.1.104). Catalysed by pyruvate dehydrogenase E1 component: GZL_06116, GZL_06337; dihydrolipoyl dehydrogenase: GZL_02733, GZL_06340, GZL_08404; pyruvate dehydrogenase E2 component (dihydrolipoyllysine-residue acetyltransferase): GZL_06339. Alternatively: 2 Reduced ferredoxin + Acetyl-CoA + CO2 + 2 H+ <=> 2 Oxidized ferredoxin + Pyruvate + CoA (R01196, EC 1.2.7.11). Catalysed by 2-oxoglutarate/2-oxoacid ferredoxin oxidoreductase subunit alpha: GZL_05028; 2-oxoglutarate/2-oxoacid ferredoxin oxidoreductase subunit beta: GZL_05027.
4) Enzyme N6-(dihydrolipoyl)lysine <=> Enzyme N6-(lipoyl)lysine. Reaction R07618 (GZL_02733, GZL_06340, GZL_08404), as in step 6 of module M00009.

Phosphatidylcholine (PC) biosynthesis, PE => PC (module M00091, complete in this genome)
1) Phosphatidylethanolamine <=> Phosphatidyl-N-methylethanolamine. S-Adenosyl-L-methionine + Phosphatidylethanolamine <=> S-Adenosyl-L-homocysteine + Phosphatidyl-N-methylethanolamine (R02056, EC 2.1.1.17). Catalysed by phosphatidylethanolamine/phosphatidyl-N-methylethanolamine N-methyltransferase: GZL_00766.
2) Phosphatidyl-N-methylethanolamine <=> Phosphatidyl-N-dimethylethanolamine. S-Adenosyl-L-methionine + Phosphatidyl-N-methylethanolamine <=> S-Adenosyl-L-homocysteine + Phosphatidyl-N-dimethylethanolamine (R03424, EC 2.1.1.71). Catalysed by phosphatidylethanolamine/phosphatidyl-N-methylethanolamine N-methyltransferase: GZL_00766.
3) Phosphatidyl-N-dimethylethanolamine <=> Phosphatidylcholine. S-Adenosyl-L-methionine + Phosphatidyl-N-dimethylethanolamine <=> S-Adenosyl-L-homocysteine + Phosphatidylcholine (R01320, EC 2.1.1.71). Catalysed by phosphatidylethanolamine/phosphatidyl-N-methylethanolamine N-methyltransferase: GZL_00766.

Phosphatidylethanolamine (PE) biosynthesis, PA => PS => PE (module M00093, complete in this genome)
1) Phosphatidate <=> CDP-diacylglycerol. CTP + Phosphatidate <=> Diphosphate + CDP-diacylglycerol (R01799, EC 2.7.7.41). Catalysed by phosphatidate cytidylyltransferase: GZL_03120, GZL_09194.
2) CDP-diacylglycerol <=> Phosphatidylserine. CDP-diacylglycerol + L-Serine <=> CMP + Phosphatidylserine (R01800, EC 2.7.8.8). Catalysed by CDP-diacylglycerol---serine O-phosphatidyltransferase: GZL_02330.
3) Phosphatidylserine <=> Phosphatidylethanolamine. Phosphatidylserine <=> Phosphatidylethanolamine + CO2 (R02055, EC 4.1.1.65). Catalysed by phosphatidylserine decarboxylase: GZL_00582, GZL_02329.

Phosphate acetyltransferase-acetate kinase pathway, acetyl-CoA => acetate (module M00579, complete in this genome)
1) Acetyl-CoA <=> Acetyl phosphate. Acetyl-CoA + Orthophosphate <=> CoA + Acetyl phosphate (R00230, EC 2.3.1.8). Catalysed by phosphate acetyltransferase: GZL_03325.
2) Acetyl phosphate <=> Acetate. ATP + Acetate <=> ADP + Acetyl phosphate (R00315, EC 2.7.2.1). Catalysed by acetate kinase: GZL_03326.

Cobalamin biosynthesis, anaerobic, uroporphyrinogen III => sirohydrochlorin => cobyrinate a,c-diamide (module M00924, partly present)
1) Uroporphyrinogen III <=> Precorrin 2. Reaction R03194 (GZL_07143, GZL_04933), as in step 6 of module M00846.
2) Precorrin 2 <=> Sirohydrochlorin. Reaction R03947 (GZL_07143), as in step 7 of module M00846.
3) Sirohydrochlorin <=> Cobalt-sirohydrochlorin. Sirohydrochlorin + Cobalt ion <=> Cobalt-sirohydrochlorin + 2 H+ (R05807, EC 4.99.1.3). Catalysed by sirohydrochlorin cobaltochelatase: GZL_06644.
4) Cobalt-sirohydrochlorin <=> Cobalt-factor III. Cobalt-sirohydrochlorin + S-Adenosyl-L-methionine <=> Cobalt-factor III + S-Adenosyl-L-homocysteine (R05808, EC 2.1.1.151). Catalysed by precorrin-2 C20-methyltransferase / precorrin-3B C17-methyltransferase: GZL_04790.
5) Cobalt-factor III <=> Cobalt-precorrin 4. Reaction R11580. No gene is listed for this step.
6) Cobalt-precorrin 4 <=> Cobalt-precorrin 5A. Cobalt-precorrin 4 + S-Adenosyl-L-methionine <=> Cobalt-precorrin 5A + S-Adenosyl-L-homocysteine (R05810, EC 2.1.1.271). Catalysed by precorrin-4/cobalt-precorrin-4 C11-methyltransferase: GZL_04786.
7) Cobalt-precorrin 5A <=> Cobalt-precorrin 5B. Cobalt-precorrin 5A + H2O <=> Cobalt-precorrin 5B + Acetaldehyde (R07772, EC 3.7.1.12). Catalysed by cobalt-precorrin 5A hydrolase: GZL_06645.
8) Cobalt-precorrin 5B <=> Cobalt-precorrin 6. Cobalt-precorrin 5B + S-Adenosyl-L-methionine <=> Cobalt-precorrin 6 + S-Adenosyl-L-homocysteine (R07773, EC 2.1.1.195). Catalysed by cobalt-precorrin-5B (C1)-methyltransferase: GZL_04788.
9) Cobalt-precorrin 6 <=> Cobalt-dihydro-precorrin 6. Cobalt-precorrin 6 + NADH + H+ <=> Cobalt-dihydro-precorrin 6 + NAD+ (R05812, EC 1.3.1.106). Catalysed by precorrin-6A/cobalt-precorrin-6A reductase: GZL_04789.
10) Cobalt-dihydro-precorrin 6 <=> Cobalt-precorrin 7. Cobalt-dihydro-precorrin 6 + S-Adenosyl-L-methionine <=> Cobalt-precorrin 7 + S-Adenosyl-L-homocysteine + CO2 (R07774, EC 2.1.1.196). Catalysed by precorrin-6B C5,15-methyltransferase / cobalt-precorrin-6B C5,C15-methyltransferase: GZL_04785, GZL_07141.
11) Cobalt-precorrin 7 <=> Cobalt-precorrin 8. Cobalt-precorrin 7 + S-Adenosyl-L-methionine <=> Cobalt-precorrin 8 + S-Adenosyl-L-homocysteine (R07775, EC 2.1.1.289). Catalysed by precorrin-6B C5,15-methyltransferase / cobalt-precorrin-6B C5,C15-methyltransferase: GZL_04785, GZL_07141.
12) Cobalt-precorrin 8 <=> Cobyrinate (R05814, EC 5.4.99.60). Catalysed by precorrin-8X/cobalt-precorrin-8 methylmutase: GZL_04791.
13) Cobyrinate <=> Cob(II)yrinate a,c diamide. Cobyrinate + 2 L-Glutamine + 2 ATP + 2 H2O <=> Cob(II)yrinate a,c diamide + 2 L-Glutamate + 2 ADP + 2 Orthophosphate (R05815, EC 6.3.5.11). Catalysed by cobyrinic acid a,c-diamide synthase: GZL_06646.

Tetrahydrofolate biosynthesis, GTP => THF (module M00126, partly present)
1) GTP <=> Formamidopyrimidine nucleoside triphosphate. GTP + H2O <=> Formamidopyrimidine nucleoside triphosphate (R00428, EC 3.5.4.16). Catalysed by GTP cyclohydrolase IA: GZL_04276.
2) Formamidopyrimidine nucleoside triphosphate <=> 2,5-Diaminopyrimidine nucleoside triphosphate. Formamidopyrimidine nucleoside triphosphate + H2O <=> 2,5-Diaminopyrimidine nucleoside triphosphate + Formate (R05046, EC 3.5.4.16). Catalysed by GTP cyclohydrolase IA: GZL_04276.
3) 2,5-Diaminopyrimidine nucleoside triphosphate <=> 2,5-Diamino-6-(5'-triphosphoryl-3',4'-trihydroxy-2'-oxopentyl)-amino-4-oxopyrimidine (R05048, EC 3.5.4.16). Catalysed by GTP cyclohydrolase IA: GZL_04276.
4) 2,5-Diamino-6-(5'-triphosphoryl-3',4'-trihydroxy-2'-oxopentyl)-amino-4-oxopyrimidine <=> 7,8-Dihydroneopterin 3'-triphosphate. 7,8-Dihydroneopterin 3'-triphosphate + H2O <=> 2,5-Diamino-6-(5'-triphosphoryl-3',4'-trihydroxy-2'-oxopentyl)-amino-4-oxopyrimidine (R04639, EC 3.5.4.16). Catalysed by GTP cyclohydrolase IA: GZL_04276.
5) 7,8-Dihydroneopterin 3'-triphosphate <=> Dihydroneopterin phosphate. 7,8-Dihydroneopterin 3'-triphosphate + H2O <=> Dihydroneopterin phosphate + Diphosphate (R04638, EC 3.6.1.67). Catalysed by dihydroneopterin triphosphate diphosphatase: GZL_02360.
6) Dihydroneopterin phosphate <=> 7,8-Dihydroneopterin. Reaction R04621. No gene is listed for this step.
  Alternative to steps 5-6: 7,8-Dihydroneopterin 3'-triphosphate <=> 7,8-Dihydroneopterin. 7,8-Dihydroneopterin 3'-triphosphate + 3 H2O <=> 7,8-Dihydroneopterin + 3 Orthophosphate (R04620, EC 3.1.3.1). Catalysed by alkaline phosphatase: GZL_00863; alkaline phosphatase D: GZL_01449.
7) 7,8-Dihydroneopterin <=> 6-(Hydroxymethyl)-7,8-dihydropterin. 7,8-Dihydroneopterin <=> Glycolaldehyde + 6-(Hydroxymethyl)-7,8-dihydropterin (R03504, EC 4.1.2.25). Catalysed by 7,8-dihydroneopterin aldolase/epimerase/oxygenase: GZL_04271.
8) 6-(Hydroxymethyl)-7,8-dihydropterin <=> 6-Hydroxymethyl-7,8-dihydropterin diphosphate. ATP + 6-(Hydroxymethyl)-7,8-dihydropterin <=> AMP + 6-Hydroxymethyl-7,8-dihydropterin diphosphate (R03503, EC 2.7.6.3). Catalysed by 2-amino-4-hydroxy-6-hydroxymethyldihydropteridine diphosphokinase: GZL_04270.
9) From the product of step 7: 6-(Hydroxymethyl)-7,8-dihydropterin <=> Dihydropteroate. 6-(Hydroxymethyl)-7,8-dihydropterin + 4-Aminobenzoate <=> Dihydropteroate + H2O (R03066, EC 2.5.1.15). Catalysed by dihydropteroate synthase: GZL_03567, GZL_04273.
10) From the product of step 8: 6-Hydroxymethyl-7,8-dihydropterin diphosphate <=> Dihydropteroate. 6-Hydroxymethyl-7,8-dihydropterin diphosphate + 4-Aminobenzoate <=> Diphosphate + Dihydropteroate (R03067, EC 2.5.1.15). Catalysed by dihydropteroate synthase: GZL_03567, GZL_04273.
11) Dihydropteroate <=> Dihydrofolate. ATP + Dihydropteroate + L-Glutamate <=> ADP + Orthophosphate + Dihydrofolate (R02237, EC 6.3.2.12, 6.3.2.17). Catalysed by dihydrofolate synthase / folylpolyglutamate synthase: GZL_05798, GZL_08302.
12) Dihydrofolate <=> Tetrahydrofolate. Reaction R00936 or R00939. No gene is listed for this step.

Reductive citrate cycle (Arnon-Buchanan cycle) (module M00173, partly present)
1) Acetyl-CoA <=> Pyruvate. Reaction R01196 (GZL_05028, GZL_05027), as in the alternative to steps 1-3 of module M00307.
2) Pyruvate <=> Phosphoenolpyruvate. ATP + Pyruvate + Orthophosphate <=> AMP + Phosphoenolpyruvate + Diphosphate (R00206, EC 2.7.9.1). Catalysed by pyruvate, orthophosphate dikinase: GZL_05905.
3) Phosphoenolpyruvate <=> Oxaloacetate. Orthophosphate + Oxaloacetate <=> H2O + Phosphoenolpyruvate + CO2 (R00345, EC 4.1.1.31). Catalysed by phosphoenolpyruvate carboxylase: GZL_05327.
4) Oxaloacetate <=> (S)-Malate. Reaction R00342 (GZL_03869), as in step 10 of module M00009.
5) (S)-Malate <=> Fumarate. Reaction R01082 (GZL_03626, GZL_03634), as in step 9 of module M00009.
6) Fumarate <=> Succinate. Reaction R02164 (GZL_03601, GZL_03823, GZL_06476, GZL_03602, GZL_03824, GZL_06475, GZL_03821, GZL_06477, GZL_03822), as in step 8 of module M00009.
7) Succinate <=> Succinyl-CoA. Reaction R00405 (GZL_03880, GZL_03881), as in step 7 of module M00009.
8) Succinyl-CoA <=> 2-Oxoglutarate. Reaction R01197 (GZL_05028, GZL_05027), as in the alternative to steps 4-5 of module M00009.
9) 2-Oxoglutarate <=> Isocitrate. Reaction R00267 (GZL_03870, GZL_07229), as in step 3 of module M00009.
10) Isocitrate <=> cis-Aconitate. Reaction R01900 (GZL_02802), as in step 2 of module M00009.
11) cis-Aconitate <=> Citrate. Reaction R01325 (GZL_02802), as in step 2 of module M00009.
12) Citrate <=> (3S)-Citryl-CoA. Reaction R01322. No gene is listed for this step.
13) (3S)-Citryl-CoA <=> Oxaloacetate + Acetyl-CoA. Reaction R00354. No gene is listed for this step.

Cobalamin biosynthesis, aerobic, uroporphyrinogen III => precorrin 2 => cobyrinate a,c-diamide (module M00925, partly present)
1) Uroporphyrinogen III <=> Precorrin 2. Reaction R03194 (GZL_07143, GZL_04933), as in step 6 of module M00846.
2) Precorrin 2 <=> Precorrin 3A. S-Adenosyl-L-methionine + Precorrin 2 <=> S-Adenosyl-L-homocysteine + Precorrin 3A + H+ (R03948, EC 2.1.1.130). Catalysed by precorrin-2 C20-methyltransferase / precorrin-3B C17-methyltransferase: GZL_04790.
3) Precorrin 3A <=> Precorrin 3B. Precorrin 3A + Oxygen + NADH + H+ <=> Precorrin 3B + NAD+ + H2O (R05217, EC 1.14.13.83). Catalysed by precorrin-3B synthase: GZL_04792.
4) Precorrin 3B <=> Precorrin 4. S-Adenosyl-L-methionine + Precorrin 3B <=> S-Adenosyl-L-homocysteine + Precorrin 4 (R05180, EC 2.1.1.131). Catalysed by precorrin-2 C20-methyltransferase / precorrin-3B C17-methyltransferase: GZL_04790.
5) Precorrin 4 <=> Precorrin 5. S-Adenosyl-L-methionine + Precorrin 4 <=> S-Adenosyl-L-homocysteine + Precorrin 5 (R05181, EC 2.1.1.133). Catalysed by precorrin-4/cobalt-precorrin-4 C11-methyltransferase: GZL_04786.
6) Precorrin 5 <=> Precorrin 6X. Reaction R05219. No gene is listed for this step.
7) Precorrin 6X <=> Precorrin 6Y. Precorrin 6Y + NADP+ <=> Precorrin 6X + NADPH + H+ (R05150, EC 1.3.1.54). Catalysed by precorrin-6A/cobalt-precorrin-6A reductase: GZL_04789.
8) Precorrin 6Y <=> Precorrin 8X. 2 S-Adenosyl-L-methionine + Precorrin 6Y <=> 2 S-Adenosyl-L-homocysteine + Precorrin 8X + CO2 (R05149, EC 2.1.1.132). Catalysed by precorrin-6B C5,15-methyltransferase / cobalt-precorrin-6B C5,C15-methyltransferase: GZL_04785, GZL_07141.
9) Precorrin 8X <=> Hydrogenobyrinate (R05177, EC 5.4.99.61). Catalysed by precorrin-8X/cobalt-precorrin-8 methylmutase: GZL_04791.
10) Hydrogenobyrinate <=> Hydrogenobyrinate a,c diamide. Hydrogenobyrinate + 2 L-Glutamine + 2 ATP + 2 H2O <=> Hydrogenobyrinate a,c diamide + 2 Orthophosphate + 2 L-Glutamate + 2 ADP (R05224, EC 6.3.5.9). Catalysed by cobyrinic acid a,c-diamide synthase: GZL_06646.
11) Hydrogenobyrinate a,c diamide <=> Cob(II)yrinate a,c diamide. Hydrogenobyrinate a,c diamide + Cobalt ion + ATP + H2O <=> Cob(II)yrinate a,c diamide + Orthophosphate + ADP + H+ (R05227, EC 6.6.1.2). Catalysed by cobaltochelatase CobN: GZL_04793.

Heme biosynthesis, plants and bacteria, glutamate => heme (module M00121, partly present)
1) L-Glutamate <=> L-Glutamyl-tRNA(Glu). tRNA(Glu) + L-Glutamate + ATP <=> L-Glutamyl-tRNA(Glu) + Diphosphate + AMP (R05578, EC 6.1.1.17). Catalysed by glutamyl-tRNA synthetase: GZL_02362, GZL_03189.
2) L-Glutamyl-tRNA(Glu) <=> (S)-4-Amino-5-oxopentanoate. Reaction R04109 (GZL_04931), as in step 1 of module M00926.
3) (S)-4-Amino-5-oxopentanoate <=> 5-Aminolevulinate. Reaction R02272 (GZL_04960, GZL_08272), as in step 2 of module M00926.
4) 5-Aminolevulinate <=> Porphobilinogen. Reaction R00036 (GZL_04934), as in step 3 of module M00926.
5) Porphobilinogen <=> Hydroxymethylbilane. Reaction R00084 (GZL_04932, GZL_08398), as in step 4 of module M00926.
6) Hydroxymethylbilane <=> Uroporphyrinogen III. Reaction R03165 (GZL_05503, GZL_04933), as in step 5 of module M00926.
7) Uroporphyrinogen III <=> Coproporphyrinogen III. Reaction R03197 (GZL_02783), as in step 6 of module M00926.
8) Coproporphyrinogen III <=> Protoporphyrinogen IX. Reaction R03220 or R06895. No gene is listed for this step.
9) Protoporphyrinogen IX <=> Protoporphyrin. Protoporphyrinogen IX + 3 Oxygen <=> Protoporphyrin + 3 Hydrogen peroxide (R03222, EC 1.3.3.4). Catalysed by protoporphyrinogen/coproporphyrinogen III oxidase: GZL_02779.
10) Protoporphyrin <=> Heme. Protoporphyrin + Fe2+ <=> Heme + 2 H+ (R00310, EC 4.98.1.1). Catalysed by protoporphyrin/coproporphyrin ferrochelatase: GZL_02871.

Lysine degradation, bacteria, L-lysine => glutarate => succinate/acetyl-CoA (module M00957, partly present)
1) L-Lysine <=> 5-Aminopentanamide. L-Lysine + Oxygen <=> 5-Aminopentanamide + CO2 + H2O (R00449, EC 1.13.12.2). Catalysed by lysine 2-monooxygenase: GZL_07240.
2) 5-Aminopentanamide <=> 5-Aminopentanoate. 5-Aminopentanamide + H2O <=> 5-Aminopentanoate + Ammonia (R02273, EC 3.5.1.30). Catalysed by 5-aminopentanamidase: GZL_07239.
3) 5-Aminopentanoate <=> 5-Oxopentanoate. 5-Aminopentanoate + 2-Oxoglutarate <=> 5-Oxopentanoate + L-Glutamate (R02274, EC 2.6.1.48). Catalysed by 4-aminobutyrate aminotransferase / (S)-3-amino-2-methylpropionate transaminase / 5-aminovalerate transaminase: GZL_03087.
4) 5-Oxopentanoate <=> Glutarate. 5-Oxopentanoate + NAD+ + H2O <=> Glutarate + NADH + H+ (R02401, EC 1.2.1.20). Catalysed by succinate-semialdehyde dehydrogenase / glutarate-semialdehyde dehydrogenase: GZL_01937, GZL_03934.
5) Glutarate + 2-Oxoglutarate <=> (S)-2-Hydroxyglutarate + Succinate. Reaction R12216. No gene is listed for this step.
6) (S)-2-Hydroxyglutarate <=> 2-Oxoglutarate. (S)-2-Hydroxyglutarate + Quinone <=> 2-Oxoglutarate + Hydroquinone (R12217, EC 1.1.5.13). Catalysed by (S)-2-hydroxyglutarate dehydrogenase: GZL_04909.
7) From the product of step 4: Glutarate <=> Glutaryl-CoA. Reaction R13035. No gene is listed for this step.
8) Glutaryl-CoA <=> Crotonoyl-CoA. Glutaryl-CoA + Electron-transferring flavoprotein <=> Crotonoyl-CoA + Reduced electron-transferring flavoprotein + CO2 (R02488, EC 1.3.8.6). Catalysed by glutaryl-CoA dehydrogenase: GZL_06774, GZL_08865.
9) Crotonoyl-CoA <=> (S)-3-Hydroxybutanoyl-CoA. Reaction R03026 (GZL_02173, GZL_03298, GZL_08099, GZL_02023), as in step 26 of module M00087.
10) (S)-3-Hydroxybutanoyl-CoA <=> Acetoacetyl-CoA. Reaction R01975 (GZL_02023), as in step 27 of module M00087.
11) Acetoacetyl-CoA <=> Acetyl-CoA. Reaction R00238 (GZL_01214, GZL_02024, GZL_03349, GZL_05376, GZL_06168, GZL_07424, GZL_02787, GZL_06201), as in step 28 of module M00087.

Methionine biosynthesis, aspartate => homoserine => methionine (module M00017, partly present)
1) L-Aspartate <=> 4-Phospho-L-aspartate. Reaction R00480 (GZL_00286, GZL_04394), as in step 1 of module M00016.
2) 4-Phospho-L-aspartate <=> L-Aspartate 4-semialdehyde. Reaction R02291 (GZL_00287, GZL_04393, GZL_05772), as in step 2 of module M00016.
3) L-Aspartate 4-semialdehyde <=> L-Homoserine. Reaction R01773 (GZL_03392), as in step 3 of module M00018. Alternatively: Reaction R01775 (GZL_03392), as in step 3 of module M00018.
4) L-Homoserine <=> O-Succinyl-L-homoserine. Reaction R01777. No gene is listed for this step.
5) O-Succinyl-L-homoserine <=> L-Cystathionine. O-Succinyl-L-homoserine + L-Cysteine <=> L-Cystathionine + Succinate (R03260, EC 2.5.1.48). Catalysed by cystathionine gamma-synthase: GZL_03729.
6) From the product of step 3: L-Homoserine <=> O-Phospho-L-homoserine. Reaction R01771 (GZL_03390), as in step 4 of module M00018.
7) O-Phospho-L-homoserine <=> L-Cystathionine. Reaction R13363. No gene is listed for this step.
8) L-Cystathionine <=> L-Homocysteine. Reaction R01286. No gene is listed for this step.
9) L-Homocysteine <=> L-Methionine. 5-Methyltetrahydrofolate + L-Homocysteine <=> Tetrahydrofolate + L-Methionine (R00946, EC 2.1.1.13). Catalysed by 5-methyltetrahydrofolate--homocysteine methyltransferase: GZL_07010. Alternatively: 5-Methyltetrahydropteroyltri-L-glutamate + L-Homocysteine <=> Tetrahydropteroyltri-L-glutamate + L-Methionine (R04405, EC 2.1.1.14). Catalysed by 5-methyltetrahydropteroyltriglutamate--homocysteine methyltransferase: GZL_08229.

Ethylmalonyl pathway (module M00373, partly present)
1) Acetyl-CoA <=> Acetoacetyl-CoA. Reaction R00238 (GZL_01214, GZL_02024, GZL_03349, GZL_05376, GZL_06168, GZL_07424, GZL_02787, GZL_06201), as in step 28 of module M00087.
2) Acetoacetyl-CoA <=> (R)-3-Hydroxybutanoyl-CoA. Reaction R01977. No gene is listed for this step.
3) (R)-3-Hydroxybutanoyl-CoA <=> Crotonoyl-CoA. Reaction R03027. No gene is listed for this step.
4) Crotonoyl-CoA <=> (2S)-Ethylmalonyl-CoA. Reaction R09291. No gene is listed for this step.
5) (2S)-Ethylmalonyl-CoA <=> (2R)-Ethylmalonyl-CoA (R09979, EC 5.1.99.1). Catalysed by methylmalonyl-CoA/ethylmalonyl-CoA epimerase: GZL_03350.
6) (2R)-Ethylmalonyl-CoA <=> (2S)-Methylsuccinyl-CoA (R09292, EC 5.4.99.63). Catalysed by ethylmalonyl-CoA mutase: GZL_02324.
7) (2S)-Methylsuccinyl-CoA <=> 2-Methylfumaryl-CoA. Reaction R09293. No gene is listed for this step.
8) 2-Methylfumaryl-CoA <=> L-erythro-3-Methylmalyl-CoA. Reaction R05076. No gene is listed for this step.
9) L-erythro-3-Methylmalyl-CoA <=> Propanoyl-CoA + Glyoxylate. Propanoyl-CoA + Glyoxylate <=> L-erythro-3-Methylmalyl-CoA (R00934, EC 4.1.3.24). Catalysed by malyl-CoA/(S)-citramalyl-CoA lyase: GZL_04819.
10) Glyoxylate <=> L-Malyl-CoA. Reaction R00473 (GZL_04819), as in step 5 of module M00012.
11) L-Malyl-CoA <=> (S)-Malate. Reaction R10612. No gene is listed for this step.
12) From the product of step 9: Propanoyl-CoA <=> (S)-Methylmalonyl-CoA. Reaction R01859 (GZL_03971, GZL_03747, GZL_03756, GZL_03748), as in step 1 of module M00741.
13) (S)-Methylmalonyl-CoA <=> (R)-Methylmalonyl-CoA. Reaction R02765 (GZL_03350), as in step 2 of module M00741.
14) (R)-Methylmalonyl-CoA <=> Succinyl-CoA. Reaction R00833 (GZL_02056, GZL_02057, GZL_03814), as in step 3 of module M00741.

De novo pyrimidine biosynthesis, glutamine (+ PRPP) => UMP (module M00051, partly present)
1) L-Glutamine <=> Carbamoyl phosphate. Reaction R00575 (GZL_01757, GZL_07216, GZL_07215), as in step 2 of module M00978.
2) Carbamoyl phosphate <=> N-Carbamoyl-L-aspartate. Carbamoyl phosphate + L-Aspartate <=> Orthophosphate + N-Carbamoyl-L-aspartate (R01397, EC 2.1.3.2). Catalysed by aspartate carbamoyltransferase catalytic subunit: GZL_07212.
3) N-Carbamoyl-L-aspartate <=> (S)-Dihydroorotate. (S)-Dihydroorotate + H2O <=> N-Carbamoyl-L-aspartate (R01993, EC 3.5.2.3). Catalysed by dihydroorotase: GZL_07213.
4) (S)-Dihydroorotate <=> Orotate. (S)-Dihydroorotate + Quinone <=> Orotate + Hydroquinone (R01868, EC 1.3.5.2). Catalysed by dihydroorotate dehydrogenase: GZL_07217. Alternatively: (S)-Dihydroorotate + NAD+ <=> Orotate + H+ + NADH (R01869, EC 1.3.1.14). Catalysed by dihydroorotate dehydrogenase (NAD+) catalytic subunit: GZL_09035.
5) Orotate + 5-Phospho-alpha-D-ribose 1-diphosphate <=> Orotidine 5'-phosphate. Orotidine 5'-phosphate + Diphosphate <=> Orotate + 5-Phospho-alpha-D-ribose 1-diphosphate (R01870, EC 2.4.2.10). Catalysed by orotate phosphoribosyltransferase: GZL_04843.
6) Orotidine 5'-phosphate <=> UMP. Orotidine 5'-phosphate <=> UMP + CO2 (R00965, EC 4.1.1.23). Catalysed by orotidine-5'-phosphate decarboxylase: GZL_07218.

Phenylacetate degradation, phenylaxetate => acetyl-CoA/succinyl-CoA (module M00878, partly present)
1) Phenylacetic acid <=> Phenylacetyl-CoA. ATP + Phenylacetic acid + CoA <=> AMP + Diphosphate + Phenylacetyl-CoA (R02539, EC 6.2.1.30). Catalysed by phenylacetate-CoA ligase: GZL_07417.
2) Phenylacetyl-CoA <=> 2-(1,2-Epoxy-1,2-dihydrophenyl)acetyl-CoA. Phenylacetyl-CoA + Oxygen + NADPH + H+ <=> 2-(1,2-Epoxy-1,2-dihydrophenyl)acetyl-CoA + H2O + NADP+ (R09838, EC 1.14.13.149). Catalysed by ring-1,2-phenylacetyl-CoA epoxidase subunit PaaA: GZL_04724; ring-1,2-phenylacetyl-CoA epoxidase subunit PaaB: GZL_04723; ring-1,2-phenylacetyl-CoA epoxidase subunit PaaC: GZL_04722; ring-1,2-phenylacetyl-CoA epoxidase subunit PaaD: GZL_04721; ring-1,2-phenylacetyl-CoA epoxidase subunit PaaE: GZL_04720.
3) 2-(1,2-Epoxy-1,2-dihydrophenyl)acetyl-CoA <=> 2-Oxepin-2(3H)-ylideneacetyl-CoA (R09837, EC 5.3.3.18). Catalysed by 2-(1,2-epoxy-1,2-dihydrophenyl)acetyl-CoA isomerase: GZL_03564, GZL_05152.
4) 2-Oxepin-2(3H)-ylideneacetyl-CoA <=> 3-Oxo-5,6-dehydrosuberyl-CoA semialdehyde. Reaction R09836. No gene is listed for this step.
5) 3-Oxo-5,6-dehydrosuberyl-CoA semialdehyde <=> 3-Oxo-5,6-dehydrosuberyl-CoA. Reaction R09820. No gene is listed for this step.
6) 3-Oxo-5,6-dehydrosuberyl-CoA <=> 5-Carboxy-2-pentenoyl-CoA. 3-Oxo-5,6-dehydrosuberyl-CoA + CoA <=> 5-Carboxy-2-pentenoyl-CoA + Acetyl-CoA (R09839, EC 2.3.1.223). Catalysed by 2-(1,2-epoxy-1,2-dihydrophenyl)acetyl-CoA isomerase: GZL_03564, GZL_05152.
7) 5-Carboxy-2-pentenoyl-CoA <=> (3S)-3-Hydroxyadipyl-CoA. 5-Carboxy-2-pentenoyl-CoA + H2O <=> (3S)-3-Hydroxyadipyl-CoA (R06942, EC 4.2.1.17). Catalysed by enoyl-CoA hydratase: GZL_02173, GZL_03298, GZL_08099; 3-hydroxyacyl-CoA dehydrogenase / enoyl-CoA hydratase / 3-hydroxybutyryl-CoA epimerase: GZL_02023.
8) (3S)-3-Hydroxyadipyl-CoA <=> 3-Oxoadipyl-CoA. (3S)-3-Hydroxyadipyl-CoA + NAD+ <=> 3-Oxoadipyl-CoA + NADH + H+ (R06941, EC 1.1.1.157, 1.1.1.35). Catalysed by 3-hydroxybutyryl-CoA dehydrogenase: GZL_02319, GZL_03365, GZL_04729, GZL_07103, GZL_08814; 3-hydroxyacyl-CoA dehydrogenase / enoyl-CoA hydratase / 3-hydroxybutyryl-CoA epimerase: GZL_02023.
9) 3-Oxoadipyl-CoA <=> Succinyl-CoA. Succinyl-CoA + Acetyl-CoA <=> CoA + 3-Oxoadipyl-CoA (R00829, EC 2.3.1.16). Catalysed by acetyl-CoA acyltransferase: GZL_02787, GZL_06201.

Thiamine biosynthesis, prokaryotes, AIR (+ DXP/glycine) => TMP/TPP (module M00895, partly present)
1) Sulfur-carrier protein <=> Adenylyl-[sulfur-carrier protein]. Reaction R07459. No gene is listed for this step.
2) Adenylyl-[sulfur-carrier protein] <=> Thiocarboxy-[sulfur-carrier protein]. [Enzyme]-S-sulfanylcysteine + Adenylyl-[sulfur-carrier protein] + Reduced acceptor <=> AMP + Thiocarboxy-[sulfur-carrier protein] + [Enzyme]-cysteine + Acceptor (R07461, EC 2.8.1.4). Catalysed by tRNA uracil 4-sulfurtransferase: GZL_00936, GZL_08227.
3) New starting compound: Glycine <=> Iminoglycine. Glycine + Oxygen <=> Iminoglycine + Hydrogen peroxide (R07463, EC 1.4.3.19). Catalysed by glycine oxidase: GZL_00045, GZL_02230, GZL_06409, GZL_09368.
4) 1-Deoxy-D-xylulose 5-phosphate + Iminoglycine + Thiocarboxy-[sulfur-carrier protein] <=> 2-[(2R,5Z)-2-Carboxy-4-methylthiazol-5(2H)-ylidene]ethyl phosphate. 1-Deoxy-D-xylulose 5-phosphate + Iminoglycine + Thiocarboxy-[sulfur-carrier protein] <=> 2-[(2R,5Z)-2-Carboxy-4-methylthiazol-5(2H)-ylidene]ethyl phosphate + Sulfur-carrier protein + 2 H2O (R10247, EC 2.8.1.10). Catalysed by thiazole synthase: GZL_06407.
5) 2-[(2R,5Z)-2-Carboxy-4-methylthiazol-5(2H)-ylidene]ethyl phosphate <=> 2-(2-Carboxy-4-methylthiazol-5-yl)ethyl phosphate. Reaction R09977. No gene is listed for this step.
6) New starting compound: Aminoimidazole ribotide <=> 4-Amino-2-methyl-5-(phosphooxymethyl)pyrimidine. Aminoimidazole ribotide + S-Adenosyl-L-methionine <=> 4-Amino-2-methyl-5-(phosphooxymethyl)pyrimidine + 5'-Deoxyadenosine + L-Methionine + Formate + CO (R03472, EC 4.1.99.17). Catalysed by phosphomethylpyrimidine synthase: GZL_04618.
7) 4-Amino-2-methyl-5-(phosphooxymethyl)pyrimidine <=> 4-Amino-5-hydroxymethyl-2-methylpyrimidine diphosphate. ATP + 4-Amino-2-methyl-5-(phosphooxymethyl)pyrimidine <=> ADP + 4-Amino-5-hydroxymethyl-2-methylpyrimidine diphosphate (R04509, EC 2.7.4.7). Catalysed by hydroxymethylpyrimidine/phosphomethylpyrimidine kinase: GZL_03173.
8) 4-Amino-5-hydroxymethyl-2-methylpyrimidine diphosphate + 2-(2-Carboxy-4-methylthiazol-5-yl)ethyl phosphate <=> Thiamin monophosphate. 4-Amino-5-hydroxymethyl-2-methylpyrimidine diphosphate + 2-(2-Carboxy-4-methylthiazol-5-yl)ethyl phosphate <=> Thiamin monophosphate + Diphosphate + CO2 (R10712, EC 2.5.1.3). Catalysed by thiamine-phosphate pyrophosphorylase: GZL_06412.
